SRR9220210.asm1 (Gibbons-Lab/2021_microbiome_course_data): Threonine and Lysine Metabolism
Organism: an organism or community that the file does not name
15 reactions and 19 genes.
The model file names no subsystems; reactions are grouped by the subsystem or pathway that their identifiers have in BiGG, VMH, KEGG or MetaCyc, so a group may be only a fragment of its pathway.

1. Aminopropanol dehydrogenase reversible (APPLDHr), EC 1.1.1.75, 2.3.1.37
   Aminoacetone + H+ + NADH <=> 1-Aminopropan-2-ol + NAD+  (cytosol)
   Genes: k141_148_13

2. Aspartate kinase (ASPK), EC 2.7.2.4
   L-Aspartate + ATP <=> 4-Phospho-L-aspartate + ADP  (cytosol)
   Genes: k141_106_30 or k141_162_13 or k141_165_5

3. Aspartate-semialdehyde dehydrogenase (ASAD), EC 1.2.1.11
   L-Aspartate 4-semialdehyde + NADP+ + Phosphate <=> 4-Phospho-L-aspartate + H+ + NADPH  (cytosol)
   Genes: k141_162_12

4. L-allo-threonine dehydrogenase (ATHRDHr), EC 1.1.1.381
   L-Allo-threonine + NADP+ <=> L-2-Amino-3-oxobutanoate + H+ + NADPH  (cytosol)
   Genes: k141_192_8 or k141_229_7

5. Homoserine dehydrogenase (NADPH) (HSDy), EC 1.1.1.3
   L-Homoserine + NADP+ <=> L-Aspartate 4-semialdehyde + H+ + NADPH  (cytosol)
   Genes: k141_106_30 or k141_162_13

6. Dihydrodipicolinate synthase (DHDPS)
   L-Aspartate 4-semialdehyde + Pyruvate => 2,3-Dihydrodipicolinate + 2 H2O + H+  (cytosol)
   Genes: k141_162_9

7. Dihydrodipicolinate reductase (NADPH) (DHDPRy), EC 1.3.1.26
   2,3-Dihydrodipicolinate + H+ + NADPH => NADP+ + 2,3,4,5-Tetrahydrodipicolinate  (cytosol)
   Genes: k141_162_10

8. Tetrahydrodipicolinate succinylase (THDPS), EC 2.3.1.117
   H2O + Succinyl-CoA + 2,3,4,5-Tetrahydrodipicolinate => CoA + N-Succinyl-2-L-amino-6-oxoheptanedioate  (cytosol)
   Genes: k141_162_11

9. Succinyldiaminopimelate transaminase (SDPTA), EC 2.6.1.17
   2-Oxoglutarate + N-Succinyl-LL-2,6-diaminoheptanedioate <=> L-Glutamate + N-Succinyl-2-L-amino-6-oxoheptanedioate  (cytosol)
   Genes: k141_14_29 or k141_162_15

10. Homoserine kinase (HSK), EC 2.7.1.39
   ATP + L-Homoserine => ADP + H+ + O-Phospho-L-homoserine  (cytosol)
   Genes: k141_86_15

11. Succinyl-diaminopimelate desuccinylase (SDPDS), EC 3.5.1.18
   H2O + N-Succinyl-LL-2,6-diaminoheptanedioate => LL-2,6-Diaminoheptanedioate + Succinate  (cytosol)
   Genes: k141_149_30 or k141_179_65 or k141_75_29

12. Diaminopimelate epimerase (DAPE), EC 5.1.1.7
   LL-2,6-Diaminoheptanedioate <=> Meso-2,6-Diaminoheptanedioate  (cytosol)
   Genes: k141_162_8

13. Diaminopimelate decarboxylase (DAPDC), EC 4.1.1.20
   Meso-2,6-Diaminoheptanedioate + H+ => CO2 + L-Lysine  (cytosol)
   Genes: k141_162_7

14. Threonine aldolase (THRA), EC 4.1.2.48, 4.1.2.5
   L-Threonine => Acetaldehyde + Glycine  (cytosol)
   Genes: k141_181_19

15. L-allo-Threonine Aldolase (THRA2)
   L-Allo-threonine => Acetaldehyde + Glycine  (cytosol)
   Genes: k141_181_19